Phenylalanine metabolism in Akkermansia muciniphila ATCC BAA 835
Subsystem of AGORA2 Akkermansia muciniphila ATCC BAA 835, a genome-scale metabolic model of Akkermansia muciniphila ATCC BAA 835, version 2.01. It holds 11 reactions and 12 genes.

reaction | equation | compartment | EC | gene rule | PMID
3-deoxy-D-arabino-heptulosonate 7-phosphate synthetase | D-Erythrose 4-phosphate + H2O + Phosphoenolpyruvate → 2-Dehydro-3-deoxy-D-arabino-heptonate 7-phosphate + phosphate | cytosol | 4.1.2.15 | 349741.23.peg.874 | -
3-dehydroquinate synthase | 2-Dehydro-3-deoxy-D-arabino-heptonate 7-phosphate → 3-Dehydroquinate + phosphate | cytosol | 4.2.3.4 | 349741.23.peg.782 or 349741.23.peg.1437 | -
3-dehydroquinate dehydratase, irreversible | 3-Dehydroquinate → 3-Dehydroshikimate + H2O | cytosol | 4.2.1.10 | 349741.23.peg.1766 | -
shikimate dehydrogenase | 3-Dehydroshikimate + H+ + NADPH ⇌ NADP+ + Shikimate | cytosol | 1.1.1.25 | 349741.23.peg.2341 | -
shikimate kinase | ATP + Shikimate → ADP + H+ + Shikimate 5-phosphate | cytosol | 2.7.1.71 | 349741.6.310_1.peg | -
3-phosphoshikimate 1-carboxyvinyltransferase | Phosphoenolpyruvate + Shikimate 5-phosphate ⇌ 5-O-(1-Carboxyvinyl)-3-phosphoshikimate + phosphate | cytosol | 2.5.1.19 | 349741.23.peg.2245 | -
chorismate synthase | 5-O-(1-Carboxyvinyl)-3-phosphoshikimate → chorismate + phosphate | cytosol | 4.2.3.5 | 349741.6.2163_9.peg | -
chorismate mutase | chorismate → Prephenate | cytosol | 5.4.99.5 | 349741.6.12_10_13.peg | -
L-arogenate:2-oxoglutarate aminotransferase | L-Arogenate + Oxaloacetate ⇌ L-aspartate + Prephenate | cytosol | 2.6.1.57 | 349741.6.1805_21.peg or 349741.6.1984_20.peg or 349741.6.2449_17.peg | -
prephenate dehydratase | H+ + Prephenate → CO2 + H2O + keto-phenylpyruvate | cytosol | 4.2.1.51 | 349741.6.12_10_13.peg | -
Phenylalanine Transaminase | 2-Oxoglutarate + L-phenylalanine ⇌ L-glutamate + keto-phenylpyruvate | cytosol | 2.6.1.1, 2.6.1.42, 2.6.1.5, 2.6.1.57, 2.6.1.58, 2.6.1.9 | 349741.6.1805_21.peg or 349741.6.1984_20.peg or 349741.6.2449_17.peg | -

Genes: 349741.6.12_10_13.peg, 349741.6.2163_9.peg, 349741.23.peg.874, 349741.23.peg.782, 349741.23.peg.1437, 349741.23.peg.1766, 349741.6.1805_21.peg, 349741.6.1984_20.peg, 349741.6.2449_17.peg, 349741.23.peg.2245, 349741.23.peg.2341, 349741.6.310_1.peg